# Cardiolipin Biosynthesis CL(18:0/18:0/16:1(9Z)/16:0) (SMP0093480, PW094501)

Organism: Rattus norvegicus
Category: Metabolic

## Summary
Cardiolipin (CL) is an important component of the inner mitochondrial membrane where it constitutes about 20% of the total lipid composition. It is essential for the optimal function of numerous enzymes that are involved in mitochondrial energy metabolism (Wikipedia). Cardiolipin biosynthesis occurs mainly in the mitochondria, but there also exists an alternative synthesis route for CDP-diacylglycerol that takes place in the endoplasmic reticulum. This second route may supplement this pathway. All membrane-localized enzymes are coloured dark green in the image. First, dihydroxyacetone phosphate (or glycerone phosphate) from glycolysis is used by the cytosolic enzyme glycerol-3-phosphate dehydrogenase [NAD(+)] to synthesize sn-glycerol 3-phosphate. Second, the mitochondrial outer membrane enzyme glycerol-3-phosphate acyltransferase esterifies an acyl-group to the sn-1 position of sn-glycerol 3-phosphate to form 1-acyl-sn-glycerol 3-phosphate (lysophosphatidic acid or LPA). Third, the enzyme 1-acyl-sn-glycerol-3-phosphate acyltransferase converts LPA into phosphatidic acid (PA or 1,2-diacyl-sn-glycerol 3-phosphate) by esterifying an acyl-group to the sn-2 position of the glycerol backbone. PA is then transferred to the inner mitochondrial membrane to continue cardiolipin synthesis. Fourth, magnesium-dependent phosphatidate cytidylyltransferase catalyzes the conversion of PA into CDP-diacylglycerol. Fifth, CDP-diacylglycerol--glycerol-3-phosphate 3-phosphatidyltransferase synthesizes phosphatidylglycerophosphate (PGP). Sixth, phosphatidylglycerophosphatase and protein-tyrosine phosphatase dephosphorylates PGP to form phosphatidylglycerol (PG). Last, cardiolipin synthase catalyzes the synthesis of cardiolipin by transferring a phosphatidyl group from a second CDP-diacylglycerol to PG. It requires a divalent metal cation cofactor.

## Steps
1. NADH + Dihydroxyacetone phosphate + Hydrogen Ion => NAD + Glycerol 3-phosphate; catalysed by Glycerol-3-phosphate dehydrogenase [NAD(+)], cytoplasmic (Gpd1l)
2. Stearoyl-CoA + Glycerol 3-phosphate => Coenzyme A + LPA(18:0/0:0); catalysed by Glycerol-3-phosphate acyltransferase 2, mitochondrial (Gpat2)
3. Stearoyl-CoA + LPA(18:0/0:0) => Coenzyme A + PA(18:0/18:0); catalysed by 1-acylglycerol-3-phosphate O-acyltransferase 1
4. Transport: PA(18:0/18:0) [Mitochondrial Outer Membrane] => PA(18:0/18:0) [Mitochondrial Inner Membrane]
5. Cytidine triphosphate + PA(18:0/18:0) => Pyrophosphate + CDP-DG(18:0/18:0); catalysed by Phosphatidate cytidylyltransferase (Cds2); EC 2.7.7.41
6. CDP-DG(18:0/18:0) + Glycerol 3-phosphate => Cytidine monophosphate + PGP(18:0/18:0); catalysed by CDP-diacylglycerol--glycerol-3-phosphate 3-phosphatidyltransferase (Pgs1); EC 2.7.8.5
7. Water + PGP(18:0/18:0) => PG(18:0/18:0) + Phosphate; catalysed by Phosphatidylglycerophosphatase and protein-tyrosine phosphatase 1 (Ptpmt1)
8. PG(18:0/18:0) + CDP-DG(16:1(9Z)/16:0) => Cytidine monophosphate + CL(18:0/18:0/16:1(9Z)/16:0); catalysed by Cardiolipin synthase (CMP-forming) (Crls1)

## Linked pathways
Glycolysis via Dihydroxyacetone phosphate

## Proteins
Phosphatidate cytidylyltransferase (Cds2, G3V8W2); Phosphatidylglycerophosphatase and protein-tyrosine phosphatase 1 (Ptpmt1, G3V7B6); CDP-diacylglycerol--glycerol-3-phosphate 3-phosphatidyltransferase (Pgs1, D4A5W8); Cardiolipin synthase (CMP-forming) (Crls1, Q5U2V5); Glycerol-3-phosphate dehydrogenase [NAD(+)] (Gpd1l, D3ZAP9); Glycerol-3-phosphate acyltransferase 2, mitochondrial (Gpat2, D3ZI76); 1-acylglycerol-3-phosphate O-acyltransferase 1

## Metabolites
CDP-DG(16:1(9Z)/16:0); CDP-DG(18:0/18:0); CL(18:0/18:0/16:1(9Z)/16:0); Coenzyme A; Cytidine monophosphate; Cytidine triphosphate; Dihydroxyacetone phosphate; Glycerol 3-phosphate; Hydrogen Ion; LPA(18:0/0:0); NAD; NADH; PA(18:0/18:0); PG(18:0/18:0); PGP(18:0/18:0); Phosphate; Pyrophosphate; Stearoyl-CoA; Water